Gut microbiome atlas model msp_0151: Peptidoglycan biosynthesis
Organism: Butyricimonas synergistica 2 (metagenomic species pangenome msp_0151)
8 reactions.
The model file names no subsystems; reactions are grouped by the subsystem or pathway that their identifiers have in BiGG, VMH, KEGG or MetaCyc, so a group may be only a fragment of its pathway.

1. UDP-N-acetylmuramoyl-L-alanyl-D-glutamyl-L-lysine:alanyl-D-alanine (rxn03140), EC 6.3.2.10
   ATP + Ala-Ala + UDP-N-acetylmuramoyl-L-alanyl-D-glutamyl-L-lysine => ADP + Phosphate + H+ + UDP-N-acetylmuramoyl-L-alanyl-D-glutamyl-L-lysyl-D-alanyl-D-alanine  (cytosol)

2. UDP-N-acetylmuramoyl-L-alanyl-D-glutamyl-L-lysine:alanyl-D-alanine (rxn03141), EC 6.3.2.10
   ATP + Ala-Ala + UDP-N-acetylmuramoyl-L-alanyl-gamma-D-glutamyl-L-lysine => ADP + Phosphate + H+ + UDPMurAc(oyl-L-Ala-D-gamma-Glu-L-Lys-D-Ala-D-Ala)  (cytosol)

3. UDPMurAc(oyl-L-Ala-D-gamma-Glu-L-Lys-D-Ala-D-Ala):undecaprenyl- (rxn03903), EC 2.7.8.13
   Undecaprenylphosphate + UDPMurAc(oyl-L-Ala-D-gamma-Glu-L-Lys-D-Ala-D-Ala) <=> UMP + MurAc(oyl-L-Ala-D-gamma-Glu-L-Lys-D-Ala-D-Ala)-diphospho- undecaprenol  (cytosol)

4. UDPMurAc(oyl-L-Ala-D-gamma-Glu-L-Lys-D-Ala-D-Ala):undecaprenyl- (rxn03904), EC 2.7.8.13
   Undecaprenylphosphate + UDP-N-acetylmuramoyl-L-alanyl-D-glutamyl-6-carboxy-L-lysyl-D-alanyl- D-alanine <=> UMP + Undecaprenyl-diphospho-N-acetylmuramoyl-L-alanyl-D-glutamyl-meso-2-6-diaminopimeloyl-D-alanyl-D-alanine  (cytosol)

5. UDP-N-acetylglucosamine-N-acetylmuramyl-(pentapeptide)pyrophosphoryl-undecaprenol N-acetylglucosamine transferase (rxn03408), EC 2.4.1.227
   UDP-N-acetylglucosamine + Undecaprenyl-diphospho-N-acetylmuramoyl-L-alanyl-D-glutamyl-meso-2-6-diaminopimeloyl-D-alanyl-D-alanine <=> UDP + Undecaprenyl-diphospho-N-acetylmuramoyl--N-acetylglucosamine-L-ala-D-glu-meso-2-6-diaminopimeloyl-D-ala-D-ala  (cytosol)

6. UDP-N-acetylglucosamine-N-acetylmuramyl-(pentapeptide)pyrophosphoryl-undecaprenol N-acetylglucosamine transferase (rxn03933), EC 2.4.1.227
   UDP-N-acetylglucosamine + MurAc(oyl-L-Ala-D-gamma-Glu-L-Lys-D-Ala-D-Ala)-diphospho- undecaprenol <=> UDP + Undecaprenyl-diphospho-N-acetylmuramoyl-(N-acetylglucosamine)-L-alanyl-gamma-D-glutamyl-L-lysyl-D-alanyl-D-alanine  (cytosol)

7. Undecaprenyl-diphospho-N-acetylmuramoyl-(N-acetylglucosamine)- (rxn03407), EC 6.3.1.2
   ATP + NH3 + Undecaprenyl-diphospho-N-acetylmuramoyl-(N-acetylglucosamine)-L-alanyl-gamma-D-glutamyl-L-lysyl-D-alanyl-D-alanine => ADP + Phosphate + H+ + Undecaprenyl-diphospho-N-acetylmuramoyl-(N-acetylglucosamine)-L-alanyl-D-isoglutaminyl-L-lysyl-D-alanyl-D-alanine  (cytosol)

8. Undecaprenyl-diphosphate phosphohydrolase (rxn03901), EC 3.6.1.27
   H2O + Bactoprenyl diphosphate => Phosphate + H+ + Undecaprenylphosphate  (cytosol)